Pathway: Arginine and proline metabolism - Cutibacterium acnes hdn-1
KEGG pathway pacn00330
Organism: Cutibacterium acnes hdn-1 (Prokaryotes > Bacteria > Actinomycetota > Cutibacterium)
Derived from the reference map by orthology, which does not show that the pathway is active here.
Only part of this genome's gene assignments is listed here.
Class: Metabolism > Amino acid metabolism

Proline biosynthesis, glutamate => proline (module M00015, complete in this genome):
1. L-Glutamate => L-Glutamyl 5-phosphate. ATP + L-Glutamate <=> ADP + L-Glutamyl 5-phosphate (R00239, EC 2.7.2.11). Catalysed by glutamate 5-kinase: TIA1EST1_04150.
2. L-Glutamyl 5-phosphate => L-Glutamate 5-semialdehyde. L-Glutamate 5-semialdehyde + Orthophosphate + NADP+ <=> L-Glutamyl 5-phosphate + NADPH + H+ (R03313, EC 1.2.1.41). Catalysed by glutamate-5-semialdehyde dehydrogenase: TIA1EST1_04155.
3. L-Glutamate 5-semialdehyde <=> (S)-1-Pyrroline-5-carboxylate. L-Glutamate 5-semialdehyde <=> (S)-1-Pyrroline-5-carboxylate + H2O (R03314). Non-enzymatic.
4. (S)-1-Pyrroline-5-carboxylate <=> L-Proline. L-Proline + NADP+ <=> (S)-1-Pyrroline-5-carboxylate + NADPH + H+ (R01251, EC 1.5.1.2). Catalysed by pyrroline-5-carboxylate reductase: TIA1EST1_01600.

Proline degradation, proline => glutamate (module M00970, complete in this genome):
1. L-Proline => (S)-1-Pyrroline-5-carboxylate. L-Proline + Quinone <=> (S)-1-Pyrroline-5-carboxylate + Hydroquinone (R01253, EC 1.5.5.2). Catalysed by proline dehydrogenase: TIA1EST1_01585; RHH-type transcriptional regulator, proline utilization regulon repressor / proline dehydrogenase / delta 1-pyrroline-5-carboxylate dehydrogenase: TIA1EST1_03130.
2. (S)-1-Pyrroline-5-carboxylate <=> L-Glutamate 5-semialdehyde. L-Glutamate 5-semialdehyde <=> (S)-1-Pyrroline-5-carboxylate + H2O (R03314). Non-enzymatic.
3. L-Glutamate 5-semialdehyde => L-Glutamate. L-Glutamate 5-semialdehyde + NADP+ + H2O <=> L-Glutamate + NADPH + H+ (R13148, EC 1.2.1.88). Catalysed by RHH-type transcriptional regulator, proline utilization regulon repressor / proline dehydrogenase / delta 1-pyrroline-5-carboxylate dehydrogenase: TIA1EST1_03130.

Further reactions:
* L-Arginine <=> Guanidinoacetate. L-Arginine + Glycine <=> L-Ornithine + Guanidinoacetate (R00565, EC 2.1.4.1). Catalysed by glycine amidinotransferase: TIA1EST1_03180.
* (S)-1-Pyrroline-5-carboxylate <=> L-Proline. L-Proline + NAD+ <=> (S)-1-Pyrroline-5-carboxylate + NADH + H+ (R01248, EC 1.5.1.2). Catalysed by pyrroline-5-carboxylate reductase: TIA1EST1_01600.
* 4-Aminobutanoate => 4-Guanidinobutanoate. L-Arginine + 4-Aminobutanoate <=> L-Ornithine + 4-Guanidinobutanoate (R01989, EC 2.1.4.1). Catalysed by glycine amidinotransferase: TIA1EST1_03180.
* L-Glutamate 5-semialdehyde => L-Glutamate. L-Glutamate 5-semialdehyde + NAD+ + H2O <=> L-Glutamate + NADH + H+ (R00245, EC 1.2.1.88). Catalysed by RHH-type transcriptional regulator, proline utilization regulon repressor / proline dehydrogenase / delta 1-pyrroline-5-carboxylate dehydrogenase: TIA1EST1_03130.
* (S)-1-Pyrroline-5-carboxylate => L-Glutamate. (S)-1-Pyrroline-5-carboxylate + NAD+ + 2 H2O <=> L-Glutamate + NADH + H+ (R00707, EC 1.2.1.88). Catalysed by RHH-type transcriptional regulator, proline utilization regulon repressor / proline dehydrogenase / delta 1-pyrroline-5-carboxylate dehydrogenase: TIA1EST1_03130.
* L-1-Pyrroline-3-hydroxy-5-carboxylate => Hydroxyproline. Hydroxyproline + NAD+ <=> L-1-Pyrroline-3-hydroxy-5-carboxylate + NADH + H+ (R03291, EC 1.5.1.2). Catalysed by pyrroline-5-carboxylate reductase: TIA1EST1_01600.
* L-1-Pyrroline-3-hydroxy-5-carboxylate => Hydroxyproline. Hydroxyproline + NADP+ <=> L-1-Pyrroline-3-hydroxy-5-carboxylate + NADPH + H+ (R03293, EC 1.5.1.2). Catalysed by pyrroline-5-carboxylate reductase: TIA1EST1_01600.
* L-4-Hydroxyglutamate semialdehyde => L-erythro-4-Hydroxyglutamate. L-erythro-4-Hydroxyglutamate + NADH + H+ <=> L-4-Hydroxyglutamate semialdehyde + NAD+ + H2O (R05051, EC 1.2.1.88). Catalysed by RHH-type transcriptional regulator, proline utilization regulon repressor / proline dehydrogenase / delta 1-pyrroline-5-carboxylate dehydrogenase: TIA1EST1_03130.
* L-1-Pyrroline-3-hydroxy-5-carboxylate => L-erythro-4-Hydroxyglutamate. L-1-Pyrroline-3-hydroxy-5-carboxylate + NAD+ + 2 H2O <=> L-erythro-4-Hydroxyglutamate + NADH + H+ (R04444, EC 1.2.1.88). Catalysed by RHH-type transcriptional regulator, proline utilization regulon repressor / proline dehydrogenase / delta 1-pyrroline-5-carboxylate dehydrogenase: TIA1EST1_03130.
* L-1-Pyrroline-3-hydroxy-5-carboxylate => L-erythro-4-Hydroxyglutamate. L-1-Pyrroline-3-hydroxy-5-carboxylate + NADP+ + 2 H2O <=> L-erythro-4-Hydroxyglutamate + NADPH + H+ (R04445, EC 1.2.1.88). Catalysed by RHH-type transcriptional regulator, proline utilization regulon repressor / proline dehydrogenase / delta 1-pyrroline-5-carboxylate dehydrogenase: TIA1EST1_03130.
* D-Proline => 5-Aminopentanoate. 5-Aminopentanoate <=> D-Proline (R02825, EC 1.4.1.12). Catalysed by 2,4-diaminopentanoate dehydrogenase: TIA1EST1_11230.
* Peptide => L-Proline. Peptide + H2O <=> L-Proline + Peptide (R00135, EC 3.4.11.5). Catalysed by proline iminopeptidase: TIA1EST1_04575.

Modules complete in this genome:
* Proline biosynthesis, glutamate => proline (M00015)
* Proline degradation, proline => glutamate (M00970)
